# Polyketide sugar unit biosynthesis - Bacillus cereus 03BB102
KEGG pathway bcx00523
Organism: Bacillus cereus 03BB102 (Prokaryotes > Bacteria > Bacilli > Bacillus)
The steps and any description are KEGG's general ones. This genome's genes are matched to them by orthology.
Class: Metabolism > Metabolism of terpenoids and polyketides

[dTDP-L-Rha biosynthesis, Glc-1P => dTDP-L-Rha (module M00793, complete in this genome)]
1. D-Glucose 1-phosphate => dTDP-glucose. dTTP + D-Glucose 1-phosphate <=> Diphosphate + dTDP-glucose (R02328, EC 2.7.7.24). Catalysed by glucose-1-phosphate thymidylyltransferase: BCA_1257.
2. dTDP-glucose => dTDP-4-oxo-6-deoxy-D-glucose. dTDP-glucose <=> dTDP-4-oxo-6-deoxy-D-glucose + H2O (R06513, EC 4.2.1.46). Catalysed by dTDP-glucose 4,6-dehydratase: rfbB (BCA_1259).
3. dTDP-4-oxo-6-deoxy-D-glucose <=> dTDP-4-dehydro-beta-L-rhamnose (R06514, EC 5.1.3.13). Catalysed by dTDP-4-dehydrorhamnose 3,5-epimerase: rfbC (BCA_1258).
4. dTDP-4-dehydro-beta-L-rhamnose => dTDP-L-rhamnose. dTDP-L-rhamnose + NADP+ <=> dTDP-4-dehydro-beta-L-rhamnose + NADPH + H+ (R02777, EC 1.1.1.133). Catalysed by dTDP-4-dehydrorhamnose reductase: rfbD (BCA_1260).

[Modules complete in this genome]
- dTDP-L-Rha biosynthesis, Glc-1P => dTDP-L-Rha (M00793)
